EMBL GEMs Ramlibacter tataouinensis TTB310: Galactose metabolism
Organism: Ramlibacter tataouinensis TTB310
3 reactions and 1 gene.
The model file names no subsystems; reactions are grouped by the subsystem or pathway that their identifiers have in BiGG, VMH, KEGG or MetaCyc, so a group may be only a fragment of its pathway.

1. Galactose 1 phosphate uridylyltransferase, EC 2.7.7.64
   Alpha-D-Galactose 1-phosphate + H+ + UTP <-> Diphosphate + UDPgalactose  (cytosol)
   Genes: WP_013899812.1

2. Beta-glucuronidase (tryptophanyl)
   H2O + Tryptophanyl-beta-D-glucuronide -> D-Glucuronate + H+ + L-Tryptophan  (cytosol)

3. Glucuronosyltransferase (tryptophanyl)
   L-Tryptophan + UDP-D-glucuronate <-> UDP + Tryptophanyl-beta-D-glucuronide  (cytosol)